One subsystem of blankName (saracardoso/Metabolic_Models), a genome-scale metabolic model of Homo sapiens: 40 reactions and 81 genes.

- ethanol + NAD+ -> acetaldehyde + H+ + NADH in the cytosol. MAR03905 (EC 1.1.1.1, 1.1.1.71), encoded by ADHFE1 or ADH6 or PTGR3 or ADH1A or ADH7 or ADH1B or ADH5 or ADH4 or ADH1C. PMID 10868354, 12491384, 12818203, 14674758, 15289102, 15299346, 15327949, 15682493, 15713978. Rhea 25291, 25290; KEGG R00754; MetaNetX MNXR95725. Closed in the default model.
- acetaldehyde + H2O + NADP+ -> acetate + 2 H+ + NADPH in the cytosol. MAR04283 (EC 1.2.1.5), encoded by ALDH3B1 or ALDH3A1 or ALDH3B2 or ALDH1A3. PMID 16411662, 2060039, 7779080, 8155713, 8605195, 9228057. Rhea 25299, 25298; KEGG R00711; MetaNetX MNXR95750. Closed in the default model.
- acetate + ATP + CoA -> acetyl-CoA + AMP + PPi in the cytosol. MAR04097 (EC 6.2.1.1), encoded by ACSS2. PMID 10843999, 11150295, 2884217, 4737256, 5995. Rhea 23177, 23176; KEGG R00235; MetaNetX MNXR95413. Closed in the default model.
- acetate + ATP + H+ -> acetyl adenylate + PPi in the cytosol. MAR04133 (EC 6.2.1.1), encoded by ACSS2. PMID 10843999, 14086739, 238571, 2901103. KEGG R00316; MetaNetX MNXR105307. Closed in the default model.
- acetyl adenylate + CoA -> acetyl-CoA + AMP + H+ in the cytosol. MAR04108 (EC 6.2.1.1), encoded by ACSS2. PMID 10843999, 14086739, 238571, 2901103. KEGG R00236; MetaNetX MNXR105304. Closed in the default model.
- ethanol + NADP+ -> acetaldehyde + H+ + NADPH in the cytosol. MAR03907 (EC 1.1.1.2), encoded by AKR1A1. KEGG R00746; MetaNetX MNXR95726.
- CoA + NAD+ + pyruvate -> acetyl-CoA + CO2 + NADH in the mitochondria. MAR04137 (EC 1.2.4.1, 2.3.1.12, 1.8.1.4, 1.2.1.51), encoded by DLD and PDHX and (PDHA1 or PDHA2) and DLAT and PDHB. PMID 11079566, 2643922, 8548923, 2249846. Rhea 28043, 28042; KEGG R00209; MetaNetX MNXR102425.
- H+ + NADH + pyruvate -> L-lactate + NAD+ in the peroxisome. MAR04281 (EC 1.1.1.27), encoded by LDHB or LDHA or UEVLD or LDHC or LDHAL6A or LDHAL6B. PMID 12042361, 17045662, 7449128, 9927705. KEGG R00703; MetaNetX MNXR101040. Closed in the default model.
- acetaldehyde + H2O + NAD+ -> acetate + 2 H+ + NADH in the mitochondria. MAR08357 (EC 1.2.1.3), encoded by ALDH3A2 or ALDH2 or ALDH1B1 or ALDH9A1 or ALDH7A1. Rhea 25295, 25294; KEGG R00710; MetaNetX MNXR106570, MNXR95749. Closed in the default model.
- acetate + ATP + CoA -> acetyl-CoA + AMP + PPi in the mitochondria. MAR04099 (EC 6.2.1.1), encoded by ACSS3 or ACSS1. PMID 10843999, 11150295, 2884217, 4737256, 5995. Rhea 23177, 23176; KEGG R00235; MetaNetX MNXR95413. Closed in the default model.
- H2O + methylglyoxal + NADP+ -> 2 H+ + NADPH + pyruvate in the cytosol. MAR04360 (EC 1.2.1.49), encoded by PTGR3. PMID 20958, 4383524, 4391087, 6014, 7107625, 7107626, 7144586, 7763257, 7993370. KEGG R00205; MetaNetX MNXR95787.
- H+ + NADH + pyruvate <-> L-lactate + NAD+ in the cytosol. MAR04388 (EC 1.1.1.27), encoded by LDHB or LDHA or UEVLD or LDHC or LDHAL6A or LDHAL6B. PMID 12042361, 17045662, 7449128, 9927705. KEGG R00703; MetaNetX MNXR101040.
- 2-phospho-D-glycerate -> H2O + PEP in the cytosol. MAR04363 (EC 4.2.1.11), encoded by ENO1 or ENO3 or ENO2. PMID 3536714, 7357031. KEGG R00658; MetaNetX MNXR97932. Closed in the default model.
- ADP + H+ + PEP -> ATP + pyruvate in the cytosol. MAR04358 (EC 2.7.1.40), encoded by PKM or TMEM54 or PKLR or HCN3. PMID 1009117, 7154942. Rhea 18159, 18157; KEGG R00200; MetaNetX MNXR103371. Closed in the default model.
- 2-phospho-D-glycerate <-> 3-phospho-D-glycerate in the cytosol. MAR04365 (EC 5.4.2.11), encoded by PGAM2 or PGAM1 or BPGM or PGAM4. PMID 2840859, 6322090, 9688259. KEGG R01518; MetaNetX MNXR102547.
- 1,3-bisphospho-D-glycerate + ADP <-> 3-phospho-D-glycerate + ATP in the cytosol. MAR04368 (EC 2.7.2.3), encoded by CRISP3 or PGK1 or MIA3 or PGK2. PMID 367367, 4203909. KEGG R01512; MetaNetX MNXR102538.
- 1,3-bisphospho-D-glycerate + H2O -> 3-phospho-D-glycerate + H+ + Pi in the cytosol. MAR04370 (EC 3.6.1.7), encoded by ACYP1 or ACYP2. KEGG R01515; MetaNetX MNXR95410.
- 1,3-bisphospho-D-glycerate -> 2,3-bisphospho-D-glycerate + H+ in the cytosol. MAR04371 (EC 5.4.2.1, 5.4.2.4), encoded by PGAM2 or PGAM1 or BPGM or PGAM4. KEGG R01662; MetaNetX MNXR107112.
- 2,3-bisphospho-D-glycerate + H2O -> 3-phospho-D-glycerate + Pi in the cytosol. MAR04372 (EC 3.1.3.13), encoded by BPGM. KEGG R01516; MetaNetX MNXR107035.
- 1,3-bisphospho-D-glycerate + H+ + NADH <-> GAP + NAD+ + Pi in the cytosol. MAR04373 (EC 1.2.1.12), encoded by GAPDHS or GAPDH. PMID 12027953, 14993695, 3370218, 7144574. KEGG R01061; MetaNetX MNXR100040.
- DHAP + GAP <-> fructose-1,6-bisphosphate in the cytosol. MAR04375 (EC 4.1.2.13), encoded by ALDOC or ALDOB or ALDOA or LOC112694756. PMID 10641038, 10797566, 12417303, 12676688, 1392515, 2752067. KEGG R01068; MetaNetX MNXR99459.
- fructose-1,6-bisphosphate + H2O -> fructose-6-phosphate + Pi in the cytosol. MAR04377 (EC 3.1.3.11), encoded by FBP2 or FBP1. PMID 15295071, 214743, 3032541. KEGG R00762; MetaNetX MNXR106670, MNXR99465.
- ATP + fructose-6-phosphate -> ADP + fructose-1,6-bisphosphate + H+ in the cytosol. MAR04379 (EC 2.7.1.11), encoded by PFKP or PFKL or PFKM. PMID 12049998, 5667967. KEGG R00756; MetaNetX MNXR102507, MNXR106666.
- fructose-6-phosphate + UTP -> fructose-1,6-bisphosphate + H+ + UDP in the cytosol. MAR04301 (EC 2.7.1.11), encoded by PFKP or PFKL or PFKM or CFAP410. PMID 11945275, 4276999. KEGG R00769; MetaNetX MNXR105312, MNXR106676.
- fructose-6-phosphate <-> glucose-6-phosphate in the cytosol. MAR04381 (EC 5.3.1.9), encoded by GPI. PMID 2272676, 2843500. KEGG R00771; MetaNetX MNXR102535, MNXR106678.
- glucose-1-phosphate <-> glucose-6-phosphate in the cytosol. MAR04396 (EC 5.4.2.2, 5.4.2.5, 5.4.2.6, 5.2.2.2), encoded by PGM1 or PGM5 or PGM2. PMID 600270. KEGG R08639; MetaNetX MNXR102528, MNXR102548.
- beta-D-glucose-6-phosphate <-> glucose-6-phosphate in the cytosol. MAR07748 (EC 5.3.1.9), encoded by GPI. KEGG R02739; MetaNetX MNXR99911.
- beta-D-glucose-6-phosphate <-> fructose-6-phosphate in the cytosol. MAR07749 (EC 5.3.1.9), encoded by GPI. KEGG R03321; MetaNetX MNXR99910.
- DHAP <-> GAP in the cytosol. MAR04391 (EC 5.3.1.1), encoded by TPI1. PMID 1168838, 15262334, 15522269, 1959537, 2339591. KEGG R01015; MetaNetX MNXR104918.
- glucose-6-phosphate + H2O -> glucose + Pi in the endoplasmic reticulum. MAR04521 (EC 3.1.3.9), encoded by G6PC1 or G6PC3 or G6PC2. PMID 12101013, 12485600, 1662952, 6291517, 6321405, 6935637. KEGG R00303; MetaNetX MNXR99912. Closed in the default model.
- H+ + lipoamide + pyruvate -> CO2 + S-acetyldihydrolipoamide in the mitochondria. MAR06410 (EC 1.2.4.1), encoded by (PDHA1 and PDHB) or (PDHA2 and PDHB). PMID 18032470, 2323578, 2748588. KEGG R01699; MetaNetX MNXR102427, MNXR107129.
- CoA + S-acetyldihydrolipoamide -> acetyl-CoA + dihydrolipoamide in the mitochondria. MAR06412 (EC 2.3.1.12), encoded by (DLD and PDHA1 and DLAT and PDHB) or (DLD and DLAT and PDHA2 and PDHB). PMID 12108679, 14741190. KEGG R02569; MetaNetX MNXR102430, MNXR107584.
- beta-D-glucose <-> glucose in the cytosol. MAR07745 (EC 5.1.3.3), encoded by GALM. KEGG R01602; MetaNetX MNXR107082.
- ATP + glucose -> ADP + glucose-6-phosphate + H+ in the cytosol. MAR04394 (EC 2.7.1.1, 2.7.1.2, 2.7.1.147), encoded by GCK or HKDC1 or HK1 or ADPGK or HK2 or HK3. PMID 16906315, 7061426, 7150652, 8717435. KEGG R00299; MetaNetX MNXR100612. Closed in the default model.
- ATP + beta-D-glucose -> ADP + beta-D-glucose-6-phosphate + H+ in the cytosol. MAR07746 (EC 2.7.1.1, 2.7.1.2), encoded by GCK or HKDC1 or HK1 or HK2 or HK3. KEGG R01600; MetaNetX MNXR107081. Closed in the default model.
- ADP + beta-D-glucose -> AMP + beta-D-glucose-6-phosphate + H+ in the cytosol. MAR07747 (EC 2.7.1.147), encoded by ADPGK. KEGG R09086; MetaNetX MNXR112530.
- ethanol + H2O2 -> acetaldehyde + 2 H2O in the peroxisome. MAR08360 (EC 1.11.1.6), encoded by CAT. MetaNetX MNXR96461.
- ethanol + H+ + NADPH + O2 -> acetaldehyde + 2 H2O + NADP+ in the cytosol. MAR08757, encoded by CYP2E1. MetaNetX MNXR97980. Closed in the default model.
- FAD [mitochondria] + sn-glycerol-3-phosphate [cytosol] -> DHAP [cytosol] + FADH2 [mitochondria]. Glycerol-3-Phosphate Dehydrogenase (FAD), Mitochondrial (EC 1.1.99.5), encoded by GPD2. PMID 11385633, 8549872. MetaNetX MNXR99878. Closed in the default model.
- DHAP + erythrose-4-phosphate -> sedoheptulose-1,7-bisphosphate in the cytosol. MAR04355 (EC 4.1.2.13), encoded by ALDOC or ALDOB or ALDOA or LOC112694756. PMID 10214945, 2198022, 4052378, 4084320, 6952783. KEGG R01829; MetaNetX MNXR105337, MNXR99461. Closed in the default model.

Subsystem: Glycolysis / Gluconeogenesis